# Metabolic pathways - Hymenobacter qilianensis (part 5 of 5)
KEGG pathway hqi01100
Organism: Hymenobacter qilianensis (Prokaryotes > Bacteria > Bacteroidota > Hymenobacter)
Genes are placed on KEGG's reference pathway by orthology. The organism may not use every step.

[Further reactions]
* L-Arabinose <=> L-Ribulose (R01761, EC 5.3.1.4). Catalysed by L-arabinose isomerase: araA (H9L05_20435).
* Indole-3-acetaldehyde <=> Indole-3-acetate. Indole-3-acetaldehyde + NAD+ + H2O <=> Indole-3-acetate + NADH + H+ (R02678, EC 1.2.1.3). Catalysed by aldehyde dehydrogenase (NAD+): H9L05_08935.
* (Indol-3-yl)acetamide <=> Indole-3-acetate. (Indol-3-yl)acetamide + H2O <=> Indole-3-acetate + Ammonia (R03096, EC 3.5.1.4). Catalysed by amidase: H9L05_21395.
* Nicotinate D-ribonucleotide <=> Nicotinate. Nicotinate D-ribonucleotide + Diphosphate + ADP + Orthophosphate <=> Nicotinate + 5-Phospho-alpha-D-ribose 1-diphosphate + ATP + H2O + H+ (R01724, EC 6.3.4.21). Catalysed by nicotinate phosphoribosyltransferase: H9L05_09130.
* Nicotinate <=> Nicotinamide. Nicotinamide + H2O <=> Nicotinate + Ammonia (R01268, EC 3.5.1.19). Catalysed by nicotinamidase/pyrazinamidase: pncA (H9L05_00310).
* Nicotinate D-ribonucleotide <=> Nicotinate D-ribonucleoside. Nicotinate D-ribonucleotide + H2O <=> Nicotinate D-ribonucleoside + Orthophosphate (R03346, EC 3.1.3.5). Catalysed by 5'-nucleotidase: H9L05_11765; 5'/3'-nucleotidase: surE.
* NAD+ <=> NADP+. ATP + NAD+ <=> ADP + NADP+ (R00104, EC 2.7.1.23). Catalysed by NAD+ kinase: H9L05_05015.
* NAD+ <=> Nicotinamide. NAD+ + Histone N6-acetyl-L-lysine + H2O <=> Nicotinamide + Histone-L-lysine + O-Acetyl-ADP-ribose + H+ (R10633, EC 2.3.1.286). Catalysed by NAD-dependent protein deacetylase/lipoamidase: H9L05_19475.
* NAD+ <=> Nicotinamide. NAD+ + Protein N6-acetyl-L-lysine + H2O <=> Nicotinamide + Protein lysine + O-Acetyl-ADP-ribose + H+ (R10634, EC 2.3.1.286). Catalysed by NAD-dependent protein deacetylase/lipoamidase: H9L05_19475.
* dGDP <=> dGTP. dGTP + Pyruvate <=> dGDP + Phosphoenolpyruvate (R01858, EC 2.7.1.40). Catalysed by pyruvate kinase: pyk, H9L05_16295.
* dGDP <=> dGMP. ATP + dGMP <=> ADP + dGDP (R02090, EC 2.7.4.8). Catalysed by guanylate kinase: gmk.
* dCDP <=> dCMP. ATP + dCMP <=> ADP + dCDP (R01665, EC 2.7.4.25). Catalysed by CMP/dCMP kinase: H9L05_03145.
* Links Enzyme N6-(lipoyl)lysine + 4-Methyl-2-oxopentanoate and [Dihydrolipoyllysine-residue (2-methylpropanoyl)transferase] S-(3-methylbutanoyl)dihydrolipoyllysine. 4-Methyl-2-oxopentanoate + Enzyme N6-(lipoyl)lysine <=> [Dihydrolipoyllysine-residue (2-methylpropanoyl)transferase] S-(3-methylbutanoyl)dihydrolipoyllysine + CO2 (R01702, EC 1.2.4.4). Catalysed by 2-oxoisovalerate dehydrogenase E1 component: H9L05_16630.
* 2,3-Dihydroxytoluene <=> 2-Hydroxy-6-keto-2,4-heptadienoate. 2,3-Dihydroxytoluene + Oxygen <=> 2-Hydroxy-6-keto-2,4-heptadienoate (R04089, EC 1.13.11.2). Catalysed by catechol 2,3-dioxygenase: H9L05_12750.
* 4-Guanidinobutanamide <=> 4-Guanidinobutanoate. 4-Guanidinobutanamide + H2O <=> 4-Guanidinobutanoate + Ammonia (R03180, EC 3.5.1.4). Catalysed by amidase: H9L05_21395.
* Indole <=> L-Tryptophan. L-Serine + Indole <=> L-Tryptophan + H2O (R00674, EC 4.2.1.20). Catalysed by tryptophan synthase beta chain: trpB.
* D-Gluconic acid <=> D-Glucono-1,5-lactone. D-Glucono-1,5-lactone + H2O <=> D-Gluconic acid (R01519, EC 3.1.1.17). Catalysed by gluconolactonase: H9L05_08095.
* D-Glucono-1,5-lactone <=> beta-D-Glucose. beta-D-Glucose + NAD+ <=> D-Glucono-1,5-lactone + NADH + H+ (R01520, EC 1.1.1.47). Catalysed by glucose 1-dehydrogenase: H9L05_14520.
* D-Glucono-1,5-lactone <=> beta-D-Glucose. beta-D-Glucose + NADP+ <=> D-Glucono-1,5-lactone + NADPH + H+ (R01521, EC 1.1.1.47). Catalysed by glucose 1-dehydrogenase: H9L05_14520.
* D-Gluconic acid <=> 6-Phospho-D-gluconate. ATP + D-Gluconic acid <=> ADP + 6-Phospho-D-gluconate (R01737, EC 2.7.1.12). Catalysed by gluconokinase: H9L05_16650.
* O-Phospho-L-serine <=> L-Cysteine. O-Phospho-L-serine + Hydrogen sulfide <=> L-Cysteine + Orthophosphate (R07274, EC 2.5.1.47). Catalysed by cysteine synthase: cysK.
* Thymidine <=> dTMP. ATP + Thymidine <=> ADP + dTMP (R01567, EC 2.7.1.21). Catalysed by thymidine kinase: H9L05_04150.
* Thymidine <=> dTMP. dTMP + H2O <=> Thymidine + Orthophosphate (R01569, EC 3.1.3.5). Catalysed by 5'-nucleotidase: H9L05_11765; 5'/3'-nucleotidase: surE.
* 3-Oxopimeloyl-CoA <=> Glutaryl-CoA. 3-Oxopimeloyl-CoA + CoA <=> Glutaryl-CoA + Acetyl-CoA (R05586, EC 2.3.1.16). Catalysed by acetyl-CoA acyltransferase: H9L05_04840.
* Biotin <=> Biotinyl-5'-AMP. ATP + Biotin <=> Diphosphate + Biotinyl-5'-AMP (R01074, EC 6.3.4.15). Catalysed by BirA family transcriptional regulator, biotin operon repressor / biotin---[acetyl-CoA-carboxylase] ligase: H9L05_11085.
* Biotinyl-5'-AMP <=> Holo-[carboxylase]. Biotinyl-5'-AMP + Apo-[carboxylase] <=> AMP + Holo-[carboxylase] (R05145, EC 6.3.4.15). Catalysed by BirA family transcriptional regulator, biotin operon repressor / biotin---[acetyl-CoA-carboxylase] ligase: H9L05_11085.
* Allantoate <=> (S)-Ureidoglycine. Allantoate + H2O <=> (S)-Ureidoglycine + Ammonia + CO2 (R02423, EC 3.5.3.9). Catalysed by allantoate deiminase: H9L05_03265.
* (S)-Ureidoglycine <=> (S)-Ureidoglycolate. (S)-Ureidoglycine + H2O <=> (S)-Ureidoglycolate + Ammonia (R05554, EC 3.5.3.26). Catalysed by (S)-ureidoglycine aminohydrolase: H9L05_03260.
* HCO3- <=> CO2. HCO3- + H+ <=> CO2 + H2O (R10092, EC 4.2.1.1). Catalysed by carbonic anhydrase: can (H9L05_00520).
* Maltose <=> D-Glucose. Maltose + H2O <=> 2 D-Glucose (R00028, EC 3.2.1.20). Catalysed by alpha-glucosidase: H9L05_12600, H9L05_15430.
* Maltose <=> D-Glucose. Amylose + n D-Glucose <=> n Maltose (R05196, EC 2.4.1.25). Catalysed by 4-alpha-glucanotransferase: H9L05_05945.
* 4a-Hydroxytetrahydrobiopterin <=> Dihydrobiopterin. 4a-Hydroxytetrahydrobiopterin <=> Dihydrobiopterin + H2O (R04734, EC 4.2.1.96). Catalysed by 4a-hydroxytetrahydrobiopterin dehydratase: H9L05_06755.
* Tetrahydrobiopterin <=> 7,8-Dihydrobiopterin. Tetrahydrobiopterin + NADP+ <=> 7,8-Dihydrobiopterin + NADPH + H+ (R11765, EC 1.5.1.3). Catalysed by dihydrofolate reductase: H9L05_13795.
* Naringenin <=> Naringenin 7-O-beta-D-glucoside. Naringenin 7-O-beta-D-glucoside + H2O <=> Naringenin + beta-D-Glucose (R13081, EC 3.2.1.21). Catalysed by beta-glucosidase: H9L05_13010, H9L05_20760.
* (S)-4-Hydroxymandelonitrile <=> Dhurrin. Dhurrin + H2O <=> (S)-4-Hydroxymandelonitrile + beta-D-Glucose (R10035, EC 3.2.1.21). Catalysed by beta-glucosidase: H9L05_13010, H9L05_20760.
* 3-Dehydrosphinganine <=> Oxidized ceramide. 3-Dehydrosphinganine + Acyl-CoA <=> Oxidized ceramide + CoA (R13552, EC 2.3.1.-). Catalysed by bacterial ceramide synthase: H9L05_07505.
* Formaldehyde <=> Formate. Formaldehyde + NAD+ + H2O <=> Formate + NADH + H+ (R00604, EC 1.2.1.46). Catalysed by glutathione-independent formaldehyde dehydrogenase: fdhA (H9L05_18160).
* Molybdoenzyme molybdenum cofactor <=> Guanylyl molybdenum cofactor. Molybdoenzyme molybdenum cofactor + GTP <=> Guanylyl molybdenum cofactor + Diphosphate (R11581, EC 2.7.7.77). Catalysed by molybdenum cofactor guanylyltransferase: H9L05_05845.
* Molybdoenzyme molybdenum cofactor <=> Cytidylyl molybdenum cofactor. Molybdoenzyme molybdenum cofactor + CTP <=> Cytidylyl molybdenum cofactor + Diphosphate (R11582, EC 2.7.7.76). Catalysed by molybdenum cofactor cytidylyltransferase: H9L05_20355.
* Propanoate <=> Propanoyl-CoA. ATP + Propanoate + CoA <=> AMP + Diphosphate + Propanoyl-CoA (R00925, EC 6.2.1.1). Catalysed by acetyl-CoA synthetase: acs.
* D-Tagatose 6-phosphate <=> D-Tagatose 1,6-bisphosphate. D-Tagatose 6-phosphate + ATP <=> D-Tagatose 1,6-bisphosphate + ADP (R03236, EC 2.7.1.11). Catalysed by 6-phosphofructokinase 1: pfkA.
* D-Tagatose 6-phosphate <=> D-Tagatose 1,6-bisphosphate. CTP + D-Tagatose 6-phosphate <=> CDP + D-Tagatose 1,6-bisphosphate (R03237, EC 2.7.1.11). Catalysed by 6-phosphofructokinase 1: pfkA.
* D-Tagatose 6-phosphate <=> D-Tagatose 1,6-bisphosphate. UTP + D-Tagatose 6-phosphate <=> UDP + D-Tagatose 1,6-bisphosphate (R03238, EC 2.7.1.11). Catalysed by 6-phosphofructokinase 1: pfkA.
* D-Tagatose 6-phosphate <=> D-Tagatose 1,6-bisphosphate. ITP + D-Tagatose 6-phosphate <=> IDP + D-Tagatose 1,6-bisphosphate (R03239, EC 2.7.1.11). Catalysed by 6-phosphofructokinase 1: pfkA.
* myo-Inositol 4-phosphate <=> myo-Inositol. myo-Inositol 4-phosphate + H2O <=> myo-Inositol + Orthophosphate (R01186, EC 3.1.3.25). Catalysed by myo-inositol-1(or 4)-monophosphatase: H9L05_06775.
* 4-Aminobutyraldehyde <=> 4-Aminobutanoate. 4-Aminobutyraldehyde + NADP+ + H2O <=> 4-Aminobutanoate + NADPH + H+ (R01986, EC 1.2.1.3). Catalysed by aldehyde dehydrogenase (NAD+): H9L05_08935.
* 4-Aminobutyraldehyde <=> 4-Aminobutanoate. 4-Aminobutyraldehyde + NAD+ + H2O <=> 4-Aminobutanoate + NADH + H+ (R02549, EC 1.2.1.3). Catalysed by aldehyde dehydrogenase (NAD+): H9L05_08935.
* Putrescine <=> N-Acetylputrescine. Acetyl-CoA + Putrescine <=> CoA + N-Acetylputrescine (R01154, EC 2.3.1.57). Catalysed by diamine N-acetyltransferase: H9L05_10480.
* Creatinine <=> Creatine. Creatinine + H2O <=> Creatine (R01884, EC 3.5.2.10). Catalysed by creatinine amidohydrolase: H9L05_06285.
* L-Glutamate 5-semialdehyde <=> L-Glutamate. L-Glutamate 5-semialdehyde + NAD+ + H2O <=> L-Glutamate + NADH + H+ (R00245, EC 1.2.1.88). Catalysed by 1-pyrroline-5-carboxylate dehydrogenase: pruA.
* 3'-Phosphoadenylyl sulfate <=> Adenylyl sulfate. 3'-Phosphoadenylyl sulfate + H2O <=> Adenylyl sulfate + Orthophosphate (R00508, EC 3.1.3.7). Catalysed by bifunctional oligoribonuclease and PAP phosphatase NrnA: H9L05_04110.
* D-Galactose <=> D-Tagatose (R13545, EC 5.3.1.4). Catalysed by L-arabinose isomerase: araA.
* UDP-L-arabinose <=> UDP-L-arabinofuranose (R09009, EC 5.4.99.9). Catalysed by UDP-galactopyranose mutase: glf.
* Arabinan <=> L-Arabinose. Arabinan + H2O <=> Arabinan + L-Arabinose (R01762, EC 3.2.1.55). Catalysed by alpha-L-arabinofuranosidase: H9L05_05975, H9L05_20445, H9L05_20450.
* Lactose <=> alpha-D-Glucose + D-Galactose. Lactose + H2O <=> alpha-D-Glucose + D-Galactose (R01678, EC 3.2.1.23). Catalysed by beta-galactosidase: H9L05_16470.
* sn-Glycerol 3-phosphate <=> Glycerone phosphate. sn-Glycerol 3-phosphate + NAD+ <=> Glycerone phosphate + NADH + H+ (R00842, EC 1.1.1.94). Catalysed by glycerol-3-phosphate dehydrogenase (NAD(P)+): H9L05_16890.
* sn-Glycerol 3-phosphate <=> Glycerone phosphate. sn-Glycerol 3-phosphate + NADP+ <=> Glycerone phosphate + NADPH + H+ (R00844, EC 1.1.1.94). Catalysed by glycerol-3-phosphate dehydrogenase (NAD(P)+): H9L05_16890.
* sn-Glycerol 3-phosphate <=> 1-Acyl-sn-glycerol 3-phosphate. Acyl phosphate + sn-Glycerol 3-phosphate <=> 1-Acyl-sn-glycerol 3-phosphate + Orthophosphate (R12241, EC 2.3.1.275). Catalysed by acyl phosphate:glycerol-3-phosphate acyltransferase: plsY (H9L05_04520).
* 1,2-Diacyl-sn-glycerol <=> 3-D-Glucosyl-1,2-diacylglycerol. UDP-glucose + 1,2-Diacyl-sn-glycerol <=> UDP + 3-D-Glucosyl-1,2-diacylglycerol (R02689, EC 2.4.1.336). Catalysed by 1,2-diacylglycerol 3-beta-glucosyltransferase: H9L05_00190, H9L05_06530.
* N-Acetyl-D-glucosamine 6-phosphate <=> N-Acetylmuramic acid 6-phosphate. (R)-Lactate + N-Acetyl-D-glucosamine 6-phosphate <=> N-Acetylmuramic acid 6-phosphate + H2O (R08555, EC 4.2.1.126). Catalysed by N-acetylmuramic acid 6-phosphate etherase: murQ (H9L05_04880).
* Globotriaosylceramide <=> Globoside. H2O + Globoside <=> N-Acetyl-D-galactosamine + Globotriaosylceramide (R05963, EC 3.2.1.52). Catalysed by hexosaminidase: H9L05_12305.
* GM3 <=> GM2. GM2 + H2O <=> GM3 + N-Acetyl-D-galactosamine (R06004, EC 3.2.1.52). Catalysed by hexosaminidase: H9L05_12305.
* 4-(4-Deoxy-alpha-D-gluc-4-enuronosyl)-D-galacturonate <=> 5-Dehydro-4-deoxy-D-glucuronate. 4-(4-Deoxy-alpha-D-gluc-4-enuronosyl)-D-galacturonate <=> 2 5-Dehydro-4-deoxy-D-glucuronate (R04382, EC 4.2.2.6). Catalysed by oligogalacturonide lyase: H9L05_20700.
* Digalacturonate <=> 4-Deoxy-L-threo-hex-4-enopyranuronate. Digalacturonate <=> 4-Deoxy-L-threo-hex-4-enopyranuronate + D-Galacturonate (R13198, EC 4.2.2.6). Catalysed by oligogalacturonide lyase: H9L05_20700.
* 4-Deoxy-L-threo-hex-4-enopyranuronate <=> 5-Dehydro-4-deoxy-D-glucuronate (R13196, EC 4.2.99.25). Catalysed by unsaturated pyranuronate lyase: H9L05_15020.
* D-Glucose 6-phosphate <=> D-Fructose 6-phosphate (R00771, EC 5.3.1.9). Catalysed by transaldolase / glucose-6-phosphate isomerase: H9L05_20470.
* Lactosylceramide <=> Glucosylceramide. Lactosylceramide + H2O <=> Glucosylceramide + D-Galactose (R03355, EC 3.2.1.23). Catalysed by beta-galactosidase: H9L05_16470.
* Lactosylceramide sulfate <=> Gangliotriaosylceramide-II3 sulfate. Gangliotriaosylceramide-II3 sulfate + H2O <=> Lactosylceramide sulfate + N-Acetyl-D-galactosamine (R12963, EC 3.2.1.52). Catalysed by hexosaminidase: H9L05_12305.
* Glutathione <=> Cys-Gly. Glutathione + H2O <=> Cys-Gly + L-Glutamate (R00494, EC 3.4.19.13). Catalysed by gamma-glutamyltranspeptidase / glutathione hydrolase: ggt (H9L05_12570).
* Cys-Gly <=> Glycine + L-Cysteine. Cys-Gly + H2O <=> L-Cysteine + Glycine (R00899, EC 3.4.11.2). Catalysed by aminopeptidase N: H9L05_10175, H9L05_14080, H9L05_17790.
* Glutathione <=> (5-L-Glutamyl)-L-amino acid. Glutathione + L-Amino acid <=> Cys-Gly + (5-L-Glutamyl)-L-amino acid (R01262, EC 2.3.2.2). Catalysed by gamma-glutamyltranspeptidase / glutathione hydrolase: ggt.
* R-S-Glutathione <=> R-S-Cysteinylglycine. R-S-Glutathione + H2O <=> R-S-Cysteinylglycine + L-Glutamate (R03916, EC 2.3.2.2). Catalysed by gamma-glutamyltranspeptidase / glutathione hydrolase: ggt.
* R-S-Cysteinylglycine <=> S-Substituted L-cysteine. R-S-Cysteinylglycine + H2O <=> S-Substituted L-cysteine + Glycine (R04951, EC 3.4.11.2). Catalysed by aminopeptidase N: H9L05_10175, H9L05_14080, H9L05_17790.
* Glutathione disulfide <=> Glutathione. Hydrogen peroxide + 2 Glutathione <=> Glutathione disulfide + 2 H2O (R00274, EC 1.11.1.9). Catalysed by glutathione peroxidase: H9L05_12995.
* L-Fucono-1,5-lactone <=> L-Fuconate. L-Fucono-1,5-lactone + H2O <=> L-Fuconate (R10689, EC 3.1.1.120). Catalysed by L-fucono-1,5-lactonase: H9L05_00090.
* Peptide <=> L-Proline. Peptide + H2O <=> L-Proline + Peptide (R00135, EC 3.4.11.5). Catalysed by proline iminopeptidase: H9L05_06290.
* L-Asparagine <=> L-Aspartate. L-Asparagine + H2O <=> L-Aspartate + Ammonia (R00485, EC 3.5.1.1). Catalysed by L-asparaginase / beta-aspartyl-peptidase: H9L05_15345.
* L-Asparagine <=> L-Aspartate. ATP + L-Aspartate + L-Glutamine + H2O <=> AMP + Diphosphate + L-Asparagine + L-Glutamate (R00578, EC 6.3.5.4). Catalysed by asparagine synthase (glutamine-hydrolysing): asnB (H9L05_02505).
* ITP <=> IMP. ITP + H2O <=> IMP + Diphosphate (R00720, EC 3.6.1.66). Catalysed by XTP/dITP diphosphohydrolase: H9L05_10955.
* ITP <=> IDP. ATP + IDP <=> ADP + ITP (R00722, EC 2.7.4.6). Catalysed by nucleoside-diphosphate kinase: H9L05_04105.
* Ethanol <=> Acetaldehyde. Ethanol + NADP+ <=> Acetaldehyde + NADPH + H+ (R00746, EC 1.1.1.2). Catalysed by alcohol dehydrogenase (NADP+): H9L05_00510, H9L05_03520.
* Dolichyl phosphate D-mannose <=> GDP-mannose + Dolichyl phosphate. GDP-mannose + Dolichyl phosphate <=> GDP + Dolichyl phosphate D-mannose (R01009, EC 2.4.1.83). Catalysed by dolichol-phosphate mannosyltransferase: H9L05_12945.
* ADP-ribose <=> D-Ribose 5-phosphate. ADP-ribose + H2O <=> AMP + D-Ribose 5-phosphate (R01054, EC 3.6.1.13, 3.6.1.-). Catalysed by ADP-ribose diphosphatase: H9L05_15390.
* O-Acetyl-L-homoserine <=> L-Homocysteine. O-Acetyl-L-homoserine + Hydrogen sulfide <=> L-Homocysteine + Acetate (R01287, EC 2.5.1.49). Catalysed by O-acetylhomoserine (thiol)-lyase: H9L05_09760.
* 2-Oxosuccinamate <=> Oxaloacetate. 2-Oxosuccinamate + H2O <=> Oxaloacetate + Ammonia (R00348, EC 3.5.1.3). Catalysed by omega-amidase: H9L05_09275.
* Acyl-[acyl-carrier protein] <=> trans-2,3-Dehydroacyl-[acyl-carrier protein]. Acyl-[acyl-carrier protein] + NADP+ <=> trans-2,3-Dehydroacyl-[acyl-carrier protein] + NADPH + H+ (R01404, EC 1.3.1.10). Catalysed by enoyl-[acyl-carrier protein] reductase I: H9L05_02150.
* 1,4-beta-D-Xylan <=> D-Xylose. D-Xylose + 1,4-beta-D-Xylan <=> 1,4-beta-D-Xylan + H2O (R01433, EC 3.2.1.37). Catalysed by xylan 1,4-beta-xylosidase: H9L05_04550, H9L05_06355.
* D-Xylose <=> D-Xylulose (R01432, EC 5.3.1.5). Catalysed by xylose isomerase: xylA.
* Cob(I)alamin <=> Cobamide coenzyme. ATP + Cob(I)alamin <=> Triphosphate + Cobamide coenzyme (R01492, EC 2.5.1.17). Catalysed by cob(I)alamin adenosyltransferase: H9L05_11920.
* Deoxycytidine <=> dCMP. dCMP + H2O <=> Deoxycytidine + Orthophosphate (R01664, EC 3.1.3.5). Catalysed by 5'-nucleotidase: H9L05_11765; 5'/3'-nucleotidase: surE.
* Deoxycytidine <=> dCMP. ATP + Deoxycytidine <=> ADP + dCMP (R01666, EC 2.7.1.74). Catalysed by deoxyadenosine/deoxycytidine kinase: H9L05_01775.
* (R)-S-Lactoylglutathione <=> (R)-Lactate. (R)-S-Lactoylglutathione + H2O <=> Glutathione + (R)-Lactate (R01736, EC 3.1.2.6). Catalysed by hydroxyacylglutathione hydrolase: H9L05_04290.
* O-Acetyl-L-homoserine <=> L-Homoserine. Acetyl-CoA + L-Homoserine <=> CoA + O-Acetyl-L-homoserine (R01776, EC 2.3.1.31). Catalysed by homoserine O-acetyltransferase/O-succinyltransferase: H9L05_00045.
* O-Acetyl-L-homoserine <=> L-Homocysteine. O-Acetyl-L-homoserine + Thiosulfate + Thioredoxin + H+ <=> L-Homocysteine + Sulfite + Thioredoxin disulfide + Acetate (R02026). Catalysed by O-acetylhomoserine (thiol)-lyase: H9L05_09760.
* Imidazole-4-acetaldehyde <=> Imidazole-4-acetate. Imidazole-4-acetaldehyde + NAD+ + H2O <=> Imidazole-4-acetate + NADH + H+ (R04065, EC 1.2.1.3). Catalysed by aldehyde dehydrogenase (NAD+): H9L05_08935.
* Nicotinamide-beta-riboside <=> Nicotinamide D-ribonucleotide. Nicotinamide D-ribonucleotide + H2O <=> Nicotinamide-beta-riboside + Orthophosphate (R02323, EC 3.1.3.5). Catalysed by 5'-nucleotidase: H9L05_11765; 5'/3'-nucleotidase: surE.
* Nicotinamide D-ribonucleotide <=> NAD+. ATP + Nicotinamide D-ribonucleotide <=> Diphosphate + NAD+ (R00137, EC 2.7.7.18). Catalysed by nicotinate-nucleotide adenylyltransferase: H9L05_10155.
* Deoxycytidine <=> Deoxyuridine. Deoxycytidine + H2O <=> Deoxyuridine + Ammonia (R02485, EC 3.5.4.5). Catalysed by cytidine deaminase: cdd.
* Deoxyuridine <=> dUMP. ATP + Deoxyuridine <=> ADP + dUMP (R02099, EC 2.7.1.21). Catalysed by thymidine kinase: H9L05_04150.
* Deoxyuridine <=> dUMP. dUMP + H2O <=> Deoxyuridine + Orthophosphate (R02102, EC 3.1.3.5). Catalysed by 5'-nucleotidase: H9L05_11765; 5'/3'-nucleotidase: surE.
* Deoxyuridine <=> Uracil. Deoxyuridine + Orthophosphate <=> Uracil + 2-Deoxy-D-ribose 1-phosphate (R02484, EC 2.4.2.3). Catalysed by uridine phosphorylase: H9L05_18800.
* beta-D-Fructose 6-phosphate <=> alpha-D-Glucose 6-phosphate. alpha-D-Glucose 6-phosphate <=> beta-D-Fructose 6-phosphate (R02740, EC 5.3.1.9). Catalysed by transaldolase / glucose-6-phosphate isomerase: H9L05_20470.
* 3-Oxoacyl-[acyl-carrier protein] <=> (3R)-3-Hydroxyacyl-[acyl-carrier protein]. (3R)-3-Hydroxyacyl-[acyl-carrier protein] + NADP+ <=> 3-Oxoacyl-[acyl-carrier protein] + NADPH + H+ (R02767, EC 1.1.1.100). Catalysed by 3-oxoacyl-[acyl-carrier protein] reductase: fabG, H9L05_18995.
* (3R)-3-Hydroxyacyl-[acyl-carrier protein] <=> trans-2,3-Dehydroacyl-[acyl-carrier protein]. (3R)-3-Hydroxyacyl-[acyl-carrier protein] <=> trans-2,3-Dehydroacyl-[acyl-carrier protein] + H2O (R10208, EC 4.2.1.59). Catalysed by UDP-3-O-[3-hydroxymyristoyl] N-acetylglucosamine deacetylase / 3-hydroxyacyl-[acyl-carrier-protein] dehydratase: H9L05_18725.
* UDPMurNAc(oyl-L-Ala-D-gamma-Glu-L-Lys-D-Ala-D-Ala) <=> MurAc(oyl-L-Ala-D-gamma-Glu-L-Lys-D-Ala-D-Ala)-diphospho-undecaprenol. UDPMurNAc(oyl-L-Ala-D-gamma-Glu-L-Lys-D-Ala-D-Ala) + di-trans,poly-cis-Undecaprenyl phosphate <=> UMP + MurAc(oyl-L-Ala-D-gamma-Glu-L-Lys-D-Ala-D-Ala)-diphospho-undecaprenol (R05629, EC 2.7.8.13). Catalysed by phospho-N-acetylmuramoyl-pentapeptide-transferase: H9L05_01220.
* XTP <=> Xanthosine 5'-phosphate. XTP + H2O <=> Xanthosine 5'-phosphate + Diphosphate (R02720, EC 3.6.1.66). Catalysed by XTP/dITP diphosphohydrolase: H9L05_10955.
* Pantetheine <=> Pantetheine 4'-phosphate. ATP + Pantetheine <=> ADP + Pantetheine 4'-phosphate (R02971, EC 2.7.1.33). Catalysed by type III pantothenate kinase: H9L05_07180.
* Leukotriene B4 <=> Leukotriene A4. Leukotriene A4 + H2O <=> Leukotriene B4 (R03057, EC 3.3.2.6). Catalysed by leukotriene-A4 hydrolase: H9L05_15355.
* UDP-N-acetylmuramoyl-L-alanine <=> UDP-N-acetylmuramate. ATP + UDP-N-acetylmuramate + L-Alanine <=> ADP + Orthophosphate + UDP-N-acetylmuramoyl-L-alanine (R03193, EC 6.3.2.8). Catalysed by UDP-N-acetylmuramate--alanine ligase: H9L05_01200.
* 4-Trimethylammoniobutanal <=> 4-Trimethylammoniobutanoate. 4-Trimethylammoniobutanal + NAD+ + H2O <=> 4-Trimethylammoniobutanoate + NADH + H+ (R03283, EC 1.2.1.3). Catalysed by aldehyde dehydrogenase (NAD+): H9L05_08935.
* 3-Carboxy-cis,cis-muconate <=> 3,4-Dihydroxybenzoate. 3,4-Dihydroxybenzoate + Oxygen <=> 3-Carboxy-cis,cis-muconate (R01631, EC 1.13.11.3). Catalysed by protocatechuate 3,4-dioxygenase, beta subunit: H9L05_02245.
* 3'-AMP <=> Adenosine. 3'-AMP + H2O <=> Adenosine + Orthophosphate (R01562, EC 3.1.3.6). Catalysed by 5'/3'-nucleotidase: surE.
* 3'-UMP <=> Uridine. 3'-UMP + H2O <=> Uridine + Orthophosphate (R01877, EC 3.1.3.6). Catalysed by 5'/3'-nucleotidase: surE.
* Phylloquinone <=> Phylloquinol. Phylloquinone + NADH + H+ <=> Phylloquinol + NAD+ (R03816, EC 1.6.5.2). Catalysed by NAD(P)H dehydrogenase (quinone): wrbA.
* Glutaminyl-tRNA <=> L-Glutamyl-tRNA(Gln). Glutaminyl-tRNA + L-Glutamate + Orthophosphate + ADP <=> L-Glutamyl-tRNA(Gln) + L-Glutamine + ATP + H2O (R03905, EC 6.3.5.7). Catalysed by aspartyl-tRNA(Asn)/glutamyl-tRNA(Gln) amidotransferase subunit A: gatA (H9L05_09625); aspartyl-tRNA(Asn)/glutamyl-tRNA(Gln) amidotransferase subunit B: gatB (H9L05_16575); aspartyl-tRNA(Asn)/glutamyl-tRNA(Gln) amidotransferase subunit C: gatC (H9L05_11935).
* 3'-CMP <=> Cytidine. 3'-CMP + H2O <=> Cytidine + Orthophosphate (R02370, EC 3.1.3.6). Catalysed by 5'/3'-nucleotidase: surE.
* 3-Hydroxyisovaleryl-CoA <=> 3-Methylcrotonyl-CoA. 3-Hydroxyisovaleryl-CoA <=> 3-Methylcrotonyl-CoA + H2O (R04137, EC 4.2.1.17). Catalysed by enoyl-CoA hydratase: H9L05_18970.
* Globoside <=> alpha-D-Galactosyl-(1->4)-beta-D-galactosyl-(1->4)-beta-D-glucosyl-(1<->1)-ceramide. alpha-D-Galactosyl-(1->4)-beta-D-galactosyl-(1->4)-beta-D-glucosyl-(1<->1)-ceramide + N-Acetyl-D-galactosamine <=> Globoside + H2O (R04184, EC 3.2.1.52). Catalysed by hexosaminidase: H9L05_12305.
* (2S,3S)-3-Hydroxy-2-methylbutanoyl-CoA <=> 2-Methylbut-2-enoyl-CoA. (2S,3S)-3-Hydroxy-2-methylbutanoyl-CoA <=> 2-Methylbut-2-enoyl-CoA + H2O (R04204, EC 4.2.1.17). Catalysed by enoyl-CoA hydratase: H9L05_18970.
* 2-Methylbut-2-enoyl-CoA <=> (S)-2-Methylbutanoyl-CoA. (S)-2-Methylbutanoyl-CoA + Acceptor <=> 2-Methylbut-2-enoyl-CoA + Reduced acceptor (R03172, EC 1.3.8.1). Catalysed by butyryl-CoA dehydrogenase: H9L05_09905.
* N-Acetyl-D-galactosaminyl-(N-acetylneuraminyl)-D-galactosyl-D-glucosylceramide <=> GM3. N-Acetyl-D-galactosaminyl-(N-acetylneuraminyl)-D-galactosyl-D-glucosylceramide + H2O <=> GM3 + N-Acetyl-D-galactosamine (R04586, EC 3.2.1.52). Catalysed by hexosaminidase: H9L05_12305.
* 5-Hydroxyindoleacetaldehyde <=> 5-Hydroxyindoleacetate. 5-Hydroxyindoleacetaldehyde + NAD+ + H2O <=> 5-Hydroxyindoleacetate + H+ + NADH (R04903, EC 1.2.1.3). Catalysed by aldehyde dehydrogenase (NAD+): H9L05_08935.
* Se-Methyl-L-selenocysteine <=> Methaneselenol. Se-Methyl-L-selenocysteine + H2O <=> Pyruvate + Ammonia + Methaneselenol (R09366, EC 4.4.1.1). Catalysed by cystathionine gamma-lyase: H9L05_11260.
* Selenohomocysteine <=> L-Selenomethionine. Selenohomocysteine + 5-Methyltetrahydropteroyltri-L-glutamate <=> L-Selenomethionine + Tetrahydropteroyltri-L-glutamate (R09365, EC 2.1.1.13). Catalysed by 5-methyltetrahydrofolate--homocysteine methyltransferase: H9L05_05760, metH.
* L-Selenomethionine <=> Methaneselenol. L-Selenomethionine + H2O <=> Methaneselenol + Ammonia + 2-Oxobutanoate (R04770, EC 4.4.1.1). Catalysed by cystathionine gamma-lyase: H9L05_11260.
* GA2 <=> Lactosylceramide. GA2 + H2O <=> Lactosylceramide + N-Acetyl-D-galactosamine (R03492, EC 3.2.1.52). Catalysed by hexosaminidase: H9L05_12305.
* Guanosine 3'-phosphate <=> Guanosine. Guanosine 3'-phosphate + H2O <=> Guanosine + Orthophosphate (R02148, EC 3.1.3.6). Catalysed by 5'/3'-nucleotidase: surE.
* trans-3-Chloroacrylic acid <=> trans-3-Chloroallyl aldehyde. trans-3-Chloroallyl aldehyde + H2O <=> trans-3-Chloroacrylic acid + 2 H+ (R05237, EC 1.2.1.3). Catalysed by aldehyde dehydrogenase (NAD+): H9L05_08935.
* cis-3-Chloroacrylic acid <=> cis-3-Chloroallyl aldehyde. cis-3-Chloroallyl aldehyde + H2O <=> cis-3-Chloroacrylic acid + 2 H+ (R05238, EC 1.2.1.3). Catalysed by aldehyde dehydrogenase (NAD+): H9L05_08935.
* Chloroacetic acid <=> Chloroacetaldehyde. Chloroacetaldehyde + NAD+ + H2O <=> Chloroacetic acid + NADH + H+ (R05286, EC 1.2.1.3). Catalysed by aldehyde dehydrogenase (NAD+): H9L05_08935.
* Chloroacetic acid <=> Glycolate. Chloroacetic acid + H2O <=> Glycolate + Hydrochloric acid (R05287, EC 3.8.1.2). Catalysed by 2-haloacid dehalogenase: H9L05_06295.
* cis-2-Chloro-4-carboxymethylenebut-2-en-1,4-olide <=> 2-Chloromaleylacetate. cis-2-Chloro-4-carboxymethylenebut-2-en-1,4-olide + H2O <=> 2-Chloromaleylacetate (R05511, EC 3.1.1.45). Catalysed by carboxymethylenebutenolidase: H9L05_02075, H9L05_20140.
* 4-Chlorocatechol <=> 5-Chloro-2-hydroxymuconic semialdehyde. 4-Chlorocatechol + Oxygen <=> 5-Chloro-2-hydroxymuconic semialdehyde (R05406, EC 1.13.11.2). Catalysed by catechol 2,3-dioxygenase: H9L05_12750.
* 4-Fluoromuconolactone <=> 2-Maleylacetate. 4-Fluoromuconolactone + H2O <=> 2-Maleylacetate + Hydrofluoric acid (R08121, EC 3.1.1.45). Catalysed by carboxymethylenebutenolidase: H9L05_02075, H9L05_20140.
* Linamarin <=> Acetone cyanohydrin. Linamarin + H2O <=> Acetone cyanohydrin + beta-D-Glucose (R10040, EC 3.2.1.21). Catalysed by beta-glucosidase: H9L05_13010, H9L05_20760.
* Propan-2-ol <=> Acetone. Propan-2-ol + NAD+ <=> Acetone + NADH + H+ (R10703, EC 1.1.1.-). Catalysed by alcohol dehydrogenase: H9L05_21580.
* L-Allothreonine <=> L-2-Amino-3-oxobutanoic acid. L-Allothreonine + NADP+ <=> L-2-Amino-3-oxobutanoic acid + NADPH + H+ (R10851, EC 1.1.1.381). Catalysed by 3-hydroxy acid dehydrogenase / malonic semialdehyde reductase: H9L05_18925.
* (S)-2-Aminobutanoate <=> 2-Oxobutanoate. (S)-2-Aminobutanoate + 2-Oxoglutarate <=> 2-Oxobutanoate + L-Glutamate (R10991, EC 2.6.1.42). Catalysed by branched-chain amino acid aminotransferase: H9L05_15090.
* H. pylori KDO2-lipid IVA <=> Stearoyl-KDO2-lipid IVA. Octadecanoyl-[acyl-carrier protein] + H. pylori KDO2-lipid IVA <=> Stearoyl-KDO2-lipid IVA + Acyl-carrier protein (R12193, EC 2.3.1.-). Catalysed by Kdo2-lipid IVA lauroyltransferase/acyltransferase: H9L05_01975.
* Acyl-[acyl-carrier protein] <=> Acyl phosphate. Acyl-[acyl-carrier protein] + Orthophosphate <=> Acyl phosphate + Acyl-carrier protein (R12240, EC 2.3.1.274). Catalysed by phosphate acyltransferase: plsX (H9L05_19370).
* Daidzin <=> Daidzein. Daidzin + H2O <=> Daidzein + beta-D-Glucose (R13051, EC 3.2.1.21). Catalysed by beta-glucosidase: H9L05_13010, H9L05_20760.
* beta-L-Fucopyranose <=> L-Fucono-1,5-lactone. beta-L-Fucopyranose + NADP+ <=> L-Fucono-1,5-lactone + NADPH + H+ (R13105, EC 1.1.1.435). Catalysed by L-fucose dehydrogenase: H9L05_00095.
* Acyl-[acyl-carrier protein] + Malonyl-[acyl-carrier protein] <=> 3-Oxoacyl-[acyl-carrier protein] + CO2 + Acyl-carrier protein (R02768, EC 2.3.1.179). Catalysed by 3-oxoacyl-[acyl-carrier-protein] synthase II: H9L05_00430, fabF.

[Other genes on the map]
* H9L05_17920: c-type cytochrome [K00406]
* H9L05_11595: acyl-CoA desaturase [K00507; EC 1.14.19.1]
* H9L05_05330: F0F1 ATP synthase subunit B [K02109]
* H9L05_21695: hypothetical protein [K02109]
* atpE (H9L05_05335): ATP synthase F0 subunit C [K02110]
* H9L05_05320: F0F1 ATP synthase subunit alpha [K02111; EC 7.1.2.2, 7.2.2.1]
* H9L05_02825: F0F1 ATP synthase subunit beta [K02112; EC 7.1.2.2, 7.2.2.1]
* atpH (H9L05_05325): ATP synthase F1 subunit delta [K02113]
* atpC (H9L05_02820): ATP synthase F1 subunit epsilon [K02114]
* atpG (H9L05_05315): ATP synthase F1 subunit gamma [K02115]
* H9L05_12230: cbb3-type cytochrome c oxidase subunit I [K02274; EC 7.1.1.9]
* H9L05_12225: cytochrome c oxidase subunit II [K02275; EC 7.1.1.9]
* H9L05_12245: cytochrome c oxidase subunit 3 [K02276; EC 7.1.1.9]
* H9L05_12250: cytochrome c oxidase subunit 3 [K02276; EC 7.1.1.9]
* H9L05_12255: cytochrome C oxidase subunit IV family protein [K02277; EC 7.1.1.9]
* H9L05_11410: glycosyltransferase family 9 protein [K02843; EC 2.4.99.24]
* H9L05_01230: transpeptidase family protein [K03587; EC 3.4.16.4]
* mtgA (H9L05_17850): monofunctional biosynthetic peptidoglycan transglycosylase [K03814; EC 2.4.99.28]
* H9L05_03905: NAD(P)/FAD-dependent oxidoreductase [K03885; EC 1.6.5.9]
* H9L05_18205: hypothetical protein [K05364]
* H9L05_18210: hypothetical protein [K05364]
* H9L05_05360: transglycosylase domain-containing protein [K05366; EC 2.4.99.28, 3.4.16.4]
* H9L05_11530: penicillin-binding protein [K05366; EC 2.4.99.28, 3.4.16.4]
* pbpC (H9L05_03020): penicillin-binding protein 1C [K05367; EC 2.4.99.28]
* mrdA (H9L05_04175): penicillin-binding protein 2 [K05515; EC 3.4.16.4]
* H9L05_12500: D-alanyl-D-alanine carboxypeptidase [K07259; EC 3.4.16.4, 3.4.21.-]
* H9L05_14335: c-type cytochrome [K08738]
* H9L05_09240: cytochrome c [K08906]
* ccoN (H9L05_17905): cytochrome-c oxidase, cbb3-type subunit I [K15862; EC 7.1.1.9]

[Modules complete in this genome]
* Adenine ribonucleotide biosynthesis, IMP => ADP,ATP (M00049)
* Guanine ribonucleotide biosynthesis, IMP => GDP,GTP (M00050)
* Pyrimidine ribonucleotide biosynthesis, UMP => UDP/UTP,CDP/CTP (M00052)
* Deoxyribonucleotide biosynthesis, ADP/GDP/CDP/UDP => dATP/dGTP/dCTP/dUTP (M00053)
* beta-Oxidation, acyl-CoA synthesis (M00086)
* CMP-KDO biosynthesis, ribulose-5P => CMP-KDO (M00063)
* ADP-LDmanHep biosynthesis, sedoheptulose-7P => ADP-LDmanHep (M00064)
* Cysteine biosynthesis, homocysteine + serine => cysteine (M00338)
* Citrate cycle, second carbon oxidation, 2-oxoglutarate => oxaloacetate (M00011)
* Glycolysis, core module involving three-carbon compounds (M00002)
* PRPP biosynthesis, ribose-5P => PRPP (M00005)
* Heme biosynthesis, plants and bacteria, glutamate => heme (M00121)
* Lycopene biosynthesis, geranylgeranyl-PP => lycopene (M00097)
* Cytochrome c oxidase, prokaryotes (M00155)
* Fatty acid biosynthesis, initiation (M00082)
* Fatty acid biosynthesis, elongation (M00083)
* Phosphatidylethanolamine (PE) biosynthesis, PA => PS => PE (M00093)
* dTDP-L-Rha biosynthesis, Glc-1P => dTDP-L-Rha (M00793)
* Lipoic acid biosynthesis, plants and bacteria, octanoyl-ACP => dihydrolipoyl-E2/H (M00881)
* Proline degradation, proline => glutamate (M00970)
* GDP-L-Fuc biosynthesis, GDP-Man => GDP-L-Fuc (M01016)
* Astaxanthin biosynthesis, beta-carotene => astaxanthin (M01044)
* UDP-Galf biosynthesis, UDP-Glc => UDP-Galf (M01004)
* Zeaxanthin biosynthesis, lycopene => beta-carotene => zeaxanthin (M01045)

[Related pathways]
* Glycolysis / Gluconeogenesis; Citrate cycle (TCA cycle); Pentose phosphate pathway; Pentose and glucuronate interconversions; Fructose and mannose metabolism; Galactose metabolism; Ascorbate and aldarate metabolism; Fatty acid biosynthesis; Fatty acid degradation; Mycolic acid biosynthesis; Ubiquinone and other terpenoid-quinone biosynthesis; Oxidative phosphorylation; Arginine biosynthesis; Purine metabolism; Pyrimidine metabolism; Alanine, aspartate and glutamate metabolism; Glycine, serine and threonine metabolism; Monobactam biosynthesis; Cysteine and methionine metabolism; Valine, leucine and isoleucine degradation; Valine, leucine and isoleucine biosynthesis; Lysine biosynthesis; Lysine degradation; Arginine and proline metabolism; Histidine metabolism; Tyrosine metabolism; Phenylalanine metabolism; Chlorocyclohexane and chlorobenzene degradation; Benzoate degradation; Fluorobenzoate degradation; Tryptophan metabolism; Phenylalanine, tyrosine and tryptophan biosynthesis; Novobiocin biosynthesis; Phenazine biosynthesis; beta-Alanine metabolism; Selenocompound metabolism; Cyanoamino acid metabolism; D-Amino acid metabolism; Glutathione metabolism; Starch and sucrose metabolism; Other glycan degradation; Amino sugar and nucleotide sugar metabolism; Streptomycin biosynthesis; Polyketide sugar unit biosynthesis; Acarbose and validamycin biosynthesis; Lipopolysaccharide biosynthesis; O-Antigen nucleotide sugar biosynthesis; Exopolysaccharide biosynthesis; Peptidoglycan biosynthesis; Teichoic acid biosynthesis; Glycerolipid metabolism; Inositol phosphate metabolism; Glycerophospholipid metabolism; alpha-Linolenic acid metabolism; Sphingolipid metabolism; Pyruvate metabolism; Xylene degradation; Toluene degradation; Chloroalkane and chloroalkene degradation; Aminobenzoate degradation; Glyoxylate and dicarboxylate metabolism; Nitrotoluene degradation; Propanoate metabolism; Styrene degradation; Butanoate metabolism; C5-Branched dibasic acid metabolism; One carbon pool by folate; Methane metabolism; Carbon fixation by Calvin cycle; Other carbon fixation pathways; Thiamine metabolism; Riboflavin metabolism; Vitamin B6 metabolism; Nicotinate and nicotinamide metabolism; Pantothenate and CoA biosynthesis; Biotin metabolism; Lipoic acid metabolism; Folate biosynthesis; Porphyrin metabolism; Terpenoid backbone biosynthesis; Limonene degradation; Carotenoid biosynthesis; Pinene, camphor and geraniol degradation; Nitrogen metabolism; Sulfur metabolism; Caprolactam degradation; Degradation of flavonoids; Biosynthesis of unsaturated fatty acids
